capsaicin biosynthesis in an organism or community that the file does not name
Subsystem of filtered-Reactions.tbl (DriesClose/Validation-PaRMMoSaHN), a genome-scale metabolic model of an organism or community that the file does not name. It holds 33 reactions.

- ATP + CoA + Butyrate => PPi + H+ + AMP + Butyryl-CoA in the cytosol. Butanoate:CoA ligase (AMP-forming) (EC 6.2.1.3), no gene assigned.
- ATP + CoA + Palmitate => PPi + H+ + AMP + Palmitoyl-CoA in the cytosol. Palmitate:CoA ligase (AMP-forming) (EC 6.2.1.3), no gene assigned.
- ATP + CoA + fa1 => PPi + AMP + fa1coa in the cytosol. FACOAL140(ISO) (EC 6.2.1.3), no gene assigned.
- ATP + CoA + fa4 => PPi + AMP + fa4coa in the cytosol. FACOAL150(anteiso) (EC 6.2.1.3), no gene assigned.
- ATP + CoA + fa3 => PPi + AMP + fa3coa in the cytosol. FACOAL150(ISO) (EC 6.2.1.3), no gene assigned.
- ATP + CoA + fa6 => PPi + AMP + fa6coa in the cytosol. FACOAL160(ISO) (EC 6.2.1.3), no gene assigned.
- ATP + CoA + fa12 => PPi + AMP + fa12coa in the cytosol. FACOAL170(anteiso) (EC 6.2.1.3), no gene assigned.
- ATP + CoA + fa11 => PPi + AMP + fa11coa in the cytosol. FACOAL170(ISO) (EC 6.2.1.3), no gene assigned.
- ATP + CoA + Myristic acid => PPi + H+ + AMP + Myristoyl-CoA in the cytosol. acyl-coenzyme A ligase (EC 6.2.1.3), no gene assigned.
- ATP [cytosol] + CoA [cytosol] + H+ [extracellular space] + Decanoate [extracellular space] => PPi [cytosol] + 2 H+ [cytosol] + AMP [cytosol] + Decanoyl-CoA [cytosol]. fatty-acid-CoA ligase (decanoate transport via vectoral Co-A coupling) (EC 6.2.1.3), no gene assigned.
- ATP [cytosol] + CoA [cytosol] + H+ [extracellular space] + ddca [extracellular space] => PPi [cytosol] + 2 H+ [cytosol] + AMP [cytosol] + Lauroyl-CoA [cytosol]. fatty-acid-CoA ligase (dodecanoate transport via vectoral Co-A coupling) (EC 6.2.1.3), no gene assigned.
- ATP [cytosol] + CoA [cytosol] + H+ [extracellular space] + Myristic acid [extracellular space] => PPi [cytosol] + 2 H+ [cytosol] + AMP [cytosol] + Myristoyl-CoA [cytosol]. fatty-acid-CoA ligase (tetradecanoate transport via vectoral Co-A coupling) (EC 6.2.1.3), no gene assigned.
- ATP [cytosol] + CoA [cytosol] + H+ [extracellular space] + tetradecenoate [extracellular space] => PPi [cytosol] + H+ [cytosol] + AMP [cytosol] + Tetradecenoyl-CoA [cytosol]. fatty-acid-CoA ligase (tetradecenoate transport via vectoral Co-A coupling) (EC 6.2.1.3), no gene assigned.
- ATP [cytosol] + CoA [cytosol] + H+ [extracellular space] + Palmitate [extracellular space] => PPi [cytosol] + 2 H+ [cytosol] + AMP [cytosol] + Palmitoyl-CoA [cytosol]. fatty-acid-CoA ligase (hexadecanoate transport via vectoral Co-A coupling) (EC 6.2.1.3), no gene assigned.
- ATP [cytosol] + CoA [cytosol] + H+ [extracellular space] + hexadecenoate [extracellular space] => PPi [cytosol] + H+ [cytosol] + AMP [cytosol] + Hexadecenoyl-CoA [cytosol]. fatty-acid-CoA ligase (hexadecenoate transport via vectoral Co-A coupling) (EC 6.2.1.3), no gene assigned.
- ATP [cytosol] + CoA [cytosol] + H+ [extracellular space] + ocdca [extracellular space] => PPi [cytosol] + 2 H+ [cytosol] + AMP [cytosol] + strcoa [cytosol]. fatty-acid-CoA ligase (octadecanoate transport via vectoral Co-A coupling) (EC 6.2.1.3), no gene assigned.
- ATP [cytosol] + CoA [cytosol] + H+ [extracellular space] + octadecenoate [extracellular space] => PPi [cytosol] + H+ [cytosol] + AMP [cytosol] + Octadecenoyl-CoA [cytosol]. fatty-acid-CoA ligase (octadecenoate transport via vectoral Co-A coupling) (EC 6.2.1.3), no gene assigned.
- ATP [cytosol] + CoA [cytosol] + H+ [extracellular space] + Hexanoate [extracellular space] => PPi [cytosol] + 2 H+ [cytosol] + AMP [cytosol] + Hexanoyl-CoA [cytosol]. fatty-acid-CoA ligase (hexanoate transport via vectoral Co-A coupling) (EC 6.2.1.3), no gene assigned.
- ATP [cytosol] + CoA [cytosol] + H+ [extracellular space] + octanoate [extracellular space] => PPi [cytosol] + 2 H+ [cytosol] + AMP [cytosol] + Octanoyl-CoA [cytosol]. fatty-acid-CoA ligase (octanoate transport via vectoral Co-A coupling) (EC 6.2.1.3), no gene assigned.
- ATP + CoA + octanoate => PPi + H+ + AMP + Octanoyl-CoA in the cytosol. octanoyl-CoA ligase (EC 6.2.1.3), no gene assigned.
- ATP + CoA + octadecynoate => PPi + AMP + Octadecynoyl-CoA in the cytosol. fatty-acid--CoA ligase (octadecynoate) (EC 6.2.1.3), no gene assigned.
- ATP + CoA + ocdca => PPi + H+ + AMP + strcoa in the cytosol. acyl-coenzyme A ligase (EC 6.2.1.3), no gene assigned.
- ATP + CoA + ddca => PPi + H+ + AMP + Lauroyl-CoA in the cytosol. acyl-coenzyme A ligase (EC 6.2.1.3), no gene assigned.
- ATP + CoA + Decanoate => PPi + H+ + AMP + Decanoyl-CoA in the cytosol. fatty-acid--CoA ligase (decanoate), peroxisomal (EC 6.2.1.3), no gene assigned.
- ATP + CoA + Fatty acid (Iso-C16:1) <=> PPi + H+ + AMP + Iso-C16:1 CoA in the cytosol. fatty-acid--CoA ligase (Iso-C16:1) (EC 6.2.1.3), no gene assigned.
- ATP + CoA + Fatty acid (Anteiso-C17:1) <=> PPi + H+ + AMP + Anteiso-C17:1 CoA in the cytosol. fatty-acid--CoA ligase (anteiso-C17:1) (EC 6.2.1.3), no gene assigned.
- ATP + CoA + Fatty acid (Iso-C17:1) <=> PPi + H+ + AMP + Iso-C17:1 CoA in the cytosol. fatty-acid--CoA ligase (Iso-C17:1) (EC 6.2.1.3), no gene assigned.
- ATP + CoA + fa1 => PPi + AMP + Iso-C14:0 CoA in the cytosol. fatty-acid--CoA ligase (Iso-C14:0) (EC 6.2.1.3), no gene assigned.
- ATP + CoA + fa4 => PPi + AMP + Anteiso-C15:0 CoA in the cytosol. fatty-acid--CoA ligase (anteiso-C15:0) (EC 6.2.1.3), no gene assigned.
- ATP + CoA + fa3 => PPi + AMP + Iso-C15:0 CoA in the cytosol. fatty-acid--CoA ligase (Iso-C15:0) (EC 6.2.1.3), no gene assigned.
- ATP + CoA + fa6 => PPi + AMP + Iso-C16:0 CoA in the cytosol. fatty-acid--CoA ligase (Iso-C16:0) (EC 6.2.1.3), no gene assigned.
- ATP + CoA + fa11 => PPi + AMP + Iso-C17:0 CoA in the cytosol. fatty-acid--CoA ligase (Iso-C17:0) (EC 6.2.1.3), no gene assigned.
- ATP + CoA + Oleate => PPi + H+ + AMP + cis-octadec-9-enoyl-coa in the cytosol. acyl coa transferase (c18:1(c9)) (EC 6.2.1.3), no gene assigned.